Metabolic pathways - Agrobacterium leguminum (part 6 of 9)
KEGG pathway aleg01100
Organism: Agrobacterium leguminum (Prokaryotes > Bacteria > Alphaproteobacteria > Agrobacterium)
The steps and any description are KEGG's general ones. This genome's genes are matched to them by orthology.

[Further reactions]
- Xylitol <=> D-Xylulose. Xylitol + NAD+ <=> D-Xylulose + NADH + H+ (R01896, EC 1.1.1.9). Catalysed by D-xylulose reductase: CFBP4996_22825.
- D-Xylulose <=> D-Xylulose 5-phosphate. ATP + D-Xylulose <=> ADP + D-Xylulose 5-phosphate (R01639, EC 2.7.1.17). Catalysed by xylulokinase: xylB (CFBP4996_23750).
- trans-Cinnamate <=> cis-3-(3-Carboxyethenyl)-3,5-cyclohexadiene-1,2-diol. trans-Cinnamate + Oxygen + NADH + H+ <=> cis-3-(3-Carboxyethenyl)-3,5-cyclohexadiene-1,2-diol + NAD+ (R06783, EC 1.14.12.19). Catalysed by 3-phenylpropionate/trans-cinnamate dioxygenase ferredoxin reductase component: CFBP4996_03455, CFBP4996_24460; 3-phenylpropionate/trans-cinnamate dioxygenase ferredoxin component: CFBP4996_24470.
- trans-3-Hydroxycinnamate <=> trans-2,3-Dihydroxycinnamate. trans-3-Hydroxycinnamate + Oxygen + NADH + H+ <=> trans-2,3-Dihydroxycinnamate + H2O + NAD+ (R06787, EC 1.14.13.127). Catalysed by 3-(3-hydroxy-phenyl)propionate hydroxylase: CFBP4996_22115.
- 2-(1,2-Epoxy-1,2-dihydrophenyl)acetyl-CoA <=> 2-Oxepin-2(3H)-ylideneacetyl-CoA (R09837, EC 5.3.3.18). Catalysed by 2-(1,2-epoxy-1,2-dihydrophenyl)acetyl-CoA isomerase: paaG (CFBP4996_27525), CFBP4996_29255.
- 3-Oxo-5,6-dehydrosuberyl-CoA <=> 5-Carboxy-2-pentenoyl-CoA. 3-Oxo-5,6-dehydrosuberyl-CoA + CoA <=> 5-Carboxy-2-pentenoyl-CoA + Acetyl-CoA (R09839, EC 2.3.1.223). Catalysed by 2-(1,2-epoxy-1,2-dihydrophenyl)acetyl-CoA isomerase: paaG, CFBP4996_29255.
- 5-Carboxy-2-pentenoyl-CoA <=> (3S)-3-Hydroxyadipyl-CoA. 5-Carboxy-2-pentenoyl-CoA + H2O <=> (3S)-3-Hydroxyadipyl-CoA (R06942, EC 4.2.1.17). Catalysed by enoyl-CoA hydratase: CFBP4996_14530; 3-hydroxyacyl-CoA dehydrogenase / enoyl-CoA hydratase / 3-hydroxybutyryl-CoA epimerase: CFBP4996_00675.
- (3S)-3-Hydroxyadipyl-CoA <=> 3-Oxoadipyl-CoA. (3S)-3-Hydroxyadipyl-CoA + NAD+ <=> 3-Oxoadipyl-CoA + NADH + H+ (R06941, EC 1.1.1.157, 1.1.1.35). Catalysed by 3-hydroxybutyryl-CoA dehydrogenase: CFBP4996_17560, paaC (CFBP4996_27760); 3-hydroxyacyl-CoA dehydrogenase / enoyl-CoA hydratase / 3-hydroxybutyryl-CoA epimerase: CFBP4996_00675.
- Coproporphyrin III <=> Fe-coproporphyrin III. Fe-coproporphyrin III + 2 H+ <=> Coproporphyrin III + Fe2+ (R11329, EC 4.99.1.9). Catalysed by protoporphyrin/coproporphyrin ferrochelatase: hemH.
- Oxaloacetate <=> Phosphoenolpyruvate. ATP + Oxaloacetate <=> ADP + Phosphoenolpyruvate + CO2 (R00341, EC 4.1.1.49). Catalysed by phosphoenolpyruvate carboxykinase (ATP): CFBP4996_13160.
- L-Galactose <=> L-Galactono-1,4-lactone. L-Galactose + NAD+ <=> L-Galactono-1,4-lactone + NADH + H+ (R07675, EC 1.1.1.122). Catalysed by D-threo-aldose 1-dehydrogenase: CFBP4996_12900.
- Oxaloacetate <=> L-Aspartate. L-Aspartate + 2-Oxoglutarate <=> Oxaloacetate + L-Glutamate (R00355, EC 2.6.1.1). Catalysed by aspartate aminotransferase: CFBP4996_05735, CFBP4996_09335, CFBP4996_11190, CFBP4996_19425, CFBP4996_22255, CFBP4996_28105.
- Glycine <=> 5-Aminolevulinate. Succinyl-CoA + Glycine <=> 5-Aminolevulinate + CoA + CO2 (R00830, EC 2.3.1.37). Catalysed by 5-aminolevulinate synthase: hemA (CFBP4996_11880).
- Sirohydrochlorin <=> Siroheme. Siroheme + 2 H+ <=> Fe2+ + Sirohydrochlorin (R02864, EC 4.99.1.4). Catalysed by uroporphyrin-III C-methyltransferase / precorrin-2 dehydrogenase / sirohydrochlorin ferrochelatase: cysG.
- N-Acetyl-L-citrulline <=> L-Citrulline. N-Acetyl-L-citrulline + H2O <=> Acetate + L-Citrulline (R09107, EC 3.5.1.16). Catalysed by acetylornithine deacetylase: argE.
- Anthraniloyl-CoA <=> 2-Methylquinolin-4-ol. Anthraniloyl-CoA + 2 Malonyl-CoA <=> 2-Methylquinolin-4-ol + 3 CO2 + 3 CoA (R12049, EC 2.3.1.-). Catalysed by acyl carrier protein: CFBP4996_03870, CFBP4996_14895, CFBP4996_19485.
- Indoleglycerol phosphate <=> Indole. Indoleglycerol phosphate <=> Indole + D-Glyceraldehyde 3-phosphate (R02340, EC 4.2.1.20). Catalysed by tryptophan synthase alpha chain: trpA; tryptophan synthase beta chain: trpB.
- Acetate <=> Acetyl-CoA. ATP + Acetate + CoA <=> AMP + Diphosphate + Acetyl-CoA (R00235, EC 6.2.1.1). Catalysed by acetyl-CoA synthetase: acs (CFBP4996_12545).
- L-Gulonate <=> L-Gulono-1,4-lactone. L-Gulono-1,4-lactone + H2O <=> L-Gulonate (R02933, EC 3.1.1.17). Catalysed by gluconolactonase: CFBP4996_21265.
- 5,10-Methylenetetrahydrofolate <=> 5-Methyltetrahydrofolate. 5-Methyltetrahydrofolate + NAD+ <=> 5,10-Methylenetetrahydrofolate + NADH + H+ (R07168, EC 1.5.1.54). Catalysed by methylenetetrahydrofolate reductase (NADH): CFBP4996_07155, metF (CFBP4996_08940), CFBP4996_19960.
- L-4-Hydroxyphenylglycine + L-Arginine + L-Serine <=> Nocardicin G. 5 ATP + 3 L-4-Hydroxyphenylglycine + L-Arginine + L-Serine + H2O <=> 5 AMP + 5 Diphosphate + Nocardicin G + L-4-Hydroxyphenylglycyl-L-arginine (R10880). Catalysed by MbtH protein: CFBP4996_25400.
- Thiamine <=> Thiamin diphosphate. ATP + Thiamine <=> AMP + Thiamin diphosphate (R00619, EC 2.7.6.2). Catalysed by thiamine pyrophosphokinase: CFBP4996_12410.
- 2-trans,6-trans-Farnesal <=> Farnesoic acid. 2-trans,6-trans-Farnesal + NAD+ + H2O <=> Farnesoic acid + NADH + H+ (R08146, EC 1.2.1.3). Catalysed by aldehyde dehydrogenase (NAD+): CFBP4996_16615, CFBP4996_20545.
- L-Threonine <=> 2-Oxobutanoate. L-Threonine <=> 2-Oxobutanoate + Ammonia (R00996, EC 4.3.1.19). Catalysed by threonine dehydratase: ilvA, CFBP4996_12495, eutB.
- (Gal)1 (GlcNAc)2 (S)1 <=> (Gal)1 (GlcNAc)1 (S)1. G13074 + H2O <=> G01391 + N-Acetyl-D-glucosamine (R07809, EC 3.2.1.52). Catalysed by hexosaminidase: CFBP4996_11795.
- (Gal)1 (GlcNAc)2 (S)2 <=> (Gal)1 (GlcNAc)1 (S)1. G13073 + H2O <=> G01391 + N-Acetyl-D-glucosamine 6-sulfate (R07810, EC 3.2.1.52). Catalysed by hexosaminidase: CFBP4996_11795.
- S-Adenosyl-L-homocysteine <=> S-Ribosyl-L-homocysteine. S-Adenosyl-L-homocysteine + H2O <=> S-Ribosyl-L-homocysteine + Adenine (R00194, EC 3.2.2.9). Catalysed by adenosylhomocysteine nucleosidase: CFBP4996_14335.
- 7,8-Dihydroneopterin 3'-triphosphate <=> 6-Pyruvoyltetrahydropterin. 7,8-Dihydroneopterin 3'-triphosphate <=> 6-Pyruvoyltetrahydropterin + Triphosphate (R04286, EC 4.2.3.12). Catalysed by 6-pyruvoyltetrahydropterin/6-carboxytetrahydropterin synthase: queD.
- Ammonia <=> L-Glutamine. ATP + L-Glutamate + Ammonia <=> ADP + Orthophosphate + L-Glutamine (R00253, EC 6.3.1.2). Catalysed by glutamine synthetase: CFBP4996_01180, glnA (CFBP4996_07185), CFBP4996_09025, CFBP4996_10450, CFBP4996_13900, glnT (CFBP4996_19015).
- Very-long-chain acyl-CoA <=> Very-long-chain alpha-carboxyacyl-CoA. ATP + Very-long-chain acyl-CoA + HCO3- <=> ADP + Orthophosphate + Very-long-chain alpha-carboxyacyl-CoA (R13256, EC 6.4.1.-). Catalysed by acetyl-CoA/propionyl-CoA/long-chain acyl-CoA carboxylase, biotin carboxylase, biotin carboxyl carrier protein: CFBP4996_20120.
- (2R)-3-Sulfolactate <=> 3-Sulfopyruvate. (2R)-3-Sulfolactate + NAD+ <=> 3-Sulfopyruvate + NADH + H+ (R07136, EC 1.1.1.37). Catalysed by malate dehydrogenase: mdh.
- L-Tyrosine <=> 3-(4-Hydroxyphenyl)pyruvate. L-Tyrosine + 2-Oxoglutarate <=> 3-(4-Hydroxyphenyl)pyruvate + L-Glutamate (R00734, EC 2.6.1.1, 2.6.1.9). Catalysed by aspartate aminotransferase: CFBP4996_05735, CFBP4996_09335, CFBP4996_11190, CFBP4996_19425, CFBP4996_22255, CFBP4996_28105; histidinol-phosphate aminotransferase: CFBP4996_03435, hisC.
- 4-Maleylacetoacetate <=> 4-Fumarylacetoacetate (R03181, EC 5.2.1.2). Catalysed by maleylacetoacetate isomerase: maiA (CFBP4996_20010), maiA (CFBP4996_28830).
- Propanoyl-CoA <=> Propenoyl-CoA. Electron-transferring flavoprotein + Propanoyl-CoA <=> Reduced electron-transferring flavoprotein + Propenoyl-CoA (R04432, EC 1.3.8.1). Catalysed by butyryl-CoA dehydrogenase: CFBP4996_17000, CFBP4996_27570.
- 3-Oxopropanoate <=> Acetyl-CoA. 3-Oxopropanoate + CoA + NAD+ <=> Acetyl-CoA + CO2 + NADH + H+ (R00705, EC 1.2.1.18, 1.2.1.27). Catalysed by malonate-semialdehyde dehydrogenase (acetylating) / methylmalonate-semialdehyde dehydrogenase: CFBP4996_13960.
- 3-Oxopropanoate <=> Acetyl-CoA. 3-Oxopropanoate + CoA + NADP+ <=> Acetyl-CoA + CO2 + NADPH + H+ (R00706, EC 1.2.1.18). Catalysed by malonate-semialdehyde dehydrogenase (acetylating) / methylmalonate-semialdehyde dehydrogenase: CFBP4996_13960.
- Reduced FMN <=> FMN. Reduced FMN + NAD+ <=> FMN + NADH + H+ (R05705, EC 1.5.1.36). Catalysed by flavin-dependent trigonelline monooxygenase, reductase component: CFBP4996_18960.
- 5-Carboxy-2-oxohept-3-enedioate <=> 2-Hydroxyhepta-2,4-dienedioate. 5-Carboxy-2-oxohept-3-enedioate <=> 2-Hydroxyhepta-2,4-dienedioate + CO2 (R04380, EC 4.1.1.68). Catalysed by 5-oxopent-3-ene-1,2,5-tricarboxylate decarboxylase / 2-hydroxyhepta-2,4-diene-1,7-dioate isomerase: CFBP4996_22110.
- 2-Hydroxyhepta-2,4-dienedioate <=> 2-Oxohept-3-enedioate. 2-Oxohept-3-enedioate <=> 2-Hydroxyhepta-2,4-dienedioate (R04134, EC 5.3.3.-). Catalysed by 5-oxopent-3-ene-1,2,5-tricarboxylate decarboxylase / 2-hydroxyhepta-2,4-diene-1,7-dioate isomerase: CFBP4996_22110.
- 2-Hydroxycyclohexane-1-carbonyl-CoA <=> 2-Oxocyclohexane-1-carbonyl-CoA. 2-Hydroxycyclohexane-1-carbonyl-CoA + NAD+ <=> 2-Oxocyclohexane-1-carbonyl-CoA + NADH + H+ (R05582, EC 1.1.1.-). Catalysed by 2-hydroxycyclohexanecarboxyl-CoA dehydrogenase: CFBP4996_27590.
- 2-Oxocyclohexane-1-carbonyl-CoA <=> Pimeloyl-CoA. 2-Oxocyclohexane-1-carbonyl-CoA + H2O <=> Pimeloyl-CoA (R05592, EC 3.1.2.-). Catalysed by 2-ketocyclohexanecarboxyl-CoA hydrolase: CFBP4996_27595, CFBP4996_27810.
- D-Tagaturonate <=> D-Altronate. D-Altronate + NAD+ <=> D-Tagaturonate + NADH + H+ (R02555, EC 1.1.1.58). Catalysed by tagaturonate reductase: CFBP4996_12885.
- Acetoacetate <=> (R)-3-Hydroxybutanoate. (R)-3-Hydroxybutanoate + NAD+ <=> Acetoacetate + NADH + H+ (R01361, EC 1.1.1.30). Catalysed by 3-hydroxybutyrate dehydrogenase: CFBP4996_09915, CFBP4996_21765.
- 1-Dephospho-KDO2-lipid A <=> 1-PEtN-KDO2-lipid A. Phosphatidylethanolamine + 1-Dephospho-KDO2-lipid A <=> Diacylglycerol + 1-PEtN-KDO2-lipid A (R12202, EC 2.7.8.43). Catalysed by lipid A ethanolaminephosphotransferase: CFBP4996_21215.
- 3-Aminopropanal <=> beta-Alanine. 3-Aminopropanal + NAD+ + H2O <=> beta-Alanine + NADH + H+ (R00904, EC 1.2.1.3). Catalysed by aldehyde dehydrogenase (NAD+): CFBP4996_16615, CFBP4996_20545.
- 8-Amino-7-(carboxyamino)nonanoate <=> Dethiobiotin. 8-Amino-7-(carboxyamino)nonanoate + ATP <=> Dethiobiotin + ADP + Orthophosphate (R12934, EC 6.3.3.3). Catalysed by dethiobiotin synthetase: bioD.
- CDP-4-dehydro-6-deoxy-D-glucose <=> CDP-4-dehydro-3,6-dideoxy-D-glucose. CDP-4-dehydro-3,6-dideoxy-D-glucose + NAD+ + H2O <=> CDP-4-dehydro-6-deoxy-D-glucose + NADH + H+ (R03391, EC 1.17.1.1). Catalysed by CDP-4-dehydro-6-deoxyglucose reductase, E3: CFBP4996_04315.
- CDP-4-dehydro-6-deoxy-D-glucose <=> CDP-4-dehydro-3,6-dideoxy-D-glucose. CDP-4-dehydro-3,6-dideoxy-D-glucose + NADP+ + H2O <=> CDP-4-dehydro-6-deoxy-D-glucose + NADPH + H+ (R03392, EC 1.17.1.1). Catalysed by CDP-4-dehydro-6-deoxyglucose reductase, E3: CFBP4996_04315.
- UDP-N-acetyl-alpha-D-glucosamine <=> UDP-N-acetyl-2-amino-2-deoxy-D-glucuronate. UDP-N-acetyl-alpha-D-glucosamine + 2 NAD+ + H2O <=> UDP-N-acetyl-2-amino-2-deoxy-D-glucuronate + 2 NADH + 2 H+ (R00421, EC 1.1.1.136). Catalysed by UDP-N-acetyl-D-glucosamine dehydrogenase: CFBP4996_11725.
- 1D-myo-Inositol 3-phosphate <=> myo-Inositol. 1D-myo-Inositol 3-phosphate + H2O <=> myo-Inositol + Orthophosphate (R01187, EC 3.1.3.25). Catalysed by myo-inositol-1(or 4)-monophosphatase: CFBP4996_01795, CFBP4996_18655, CFBP4996_23005, CFBP4996_24915.
- Agmatine <=> Putrescine. Agmatine + H2O <=> Putrescine + Urea (R01157, EC 3.5.3.11). Catalysed by agmatinase: speB (CFBP4996_04590).
- N4-Acetylaminobutanal <=> 4-Acetamidobutanoate. N4-Acetylaminobutanal + NAD+ + H2O <=> 4-Acetamidobutanoate + NADH + H+ (R05050, EC 1.2.1.3). Catalysed by aldehyde dehydrogenase (NAD+): CFBP4996_16615, CFBP4996_20545.
- D-Galactose <=> alpha-D-Galactose (R10619, EC 5.1.3.3). Catalysed by aldose 1-epimerase: CFBP4996_12420, CFBP4996_21525, CFBP4996_24880.
- 2-Oxo-2,3-dihydrofuran-5-acetate <=> 3-Oxoadipate. 2-Oxo-2,3-dihydrofuran-5-acetate + H2O <=> 3-Oxoadipate (R02991, EC 3.1.1.24). Catalysed by 3-oxoadipate enol-lactonase: pcaD (CFBP4996_24060).
- 1-Acyl-sn-glycerol 3-phosphate <=> Phosphatidate. Phosphatidate + CoA <=> 1-Acyl-sn-glycerol 3-phosphate + Acyl-CoA (R02241, EC 2.3.1.51). Catalysed by 1-acyl-sn-glycerol-3-phosphate acyltransferase: CFBP4996_17625.
- (S)-1-Pyrroline-5-carboxylate <=> L-Proline. L-Proline + NAD+ <=> (S)-1-Pyrroline-5-carboxylate + NADH + H+ (R01248, EC 1.5.1.2). Catalysed by pyrroline-5-carboxylate reductase: proC, CFBP4996_20990.
- Prephenate <=> 3-(4-Hydroxyphenyl)pyruvate. Prephenate + NAD+ <=> 3-(4-Hydroxyphenyl)pyruvate + CO2 + NADH + H+ (R01728, EC 1.3.1.12). Catalysed by cyclohexadieny/prephenate dehydrogenase: CFBP4996_17640.
- L-Arogenate <=> L-Tyrosine. L-Arogenate + NAD+ <=> L-Tyrosine + CO2 + NADH + H+ (R00732, EC 1.3.1.43). Catalysed by cyclohexadieny/prephenate dehydrogenase: CFBP4996_17640.
- L-Arogenate <=> L-Phenylalanine. L-Arogenate <=> L-Phenylalanine + H2O + CO2 (R00691, EC 4.2.1.51). Catalysed by prephenate dehydratase: CFBP4996_13470.
- 6-Dehydro-D-glucose <=> D-Glucose. D-Glucose + NADP+ <=> 6-Dehydro-D-glucose + NADPH + H+ (R12997, EC 1.1.1.432). Catalysed by 6-dehydroglucose reductase: CFBP4996_15870.
- N-Acylsphingosine <=> Glucosylceramide. UDP-glucose + N-Acylsphingosine <=> UDP + Glucosylceramide (R01497, EC 2.4.1.80). Catalysed by ceramide glucosyltransferase: CFBP4996_07355.
- UDP-glucuronate <=> UDP-D-galacturonate (R01385, EC 5.1.3.6). Catalysed by UDP-glucuronate 4-epimerase: CFBP4996_21810.
- Hexadecanoic acid <=> Palmitoyl-CoA. ATP + Hexadecanoic acid + CoA <=> AMP + Palmitoyl-CoA + Diphosphate (R01280, EC 6.2.1.3). Catalysed by long-chain-fatty-acid---CoA ligase: CFBP4996_00405, CFBP4996_29285.
- Ubiquinone + NADH + H+ => Ubiquinol + NAD+. Ubiquinone + NADH + H+ + 4 H+ <=> Ubiquinol + NAD+ + 4 H+ (R11945, EC 7.1.1.2). Catalysed by NADH-quinone oxidoreductase subunit A: CFBP4996_04700; NADH-quinone oxidoreductase subunit B: CFBP4996_04705; NADH-quinone oxidoreductase subunit C: CFBP4996_04710; NADH-quinone oxidoreductase subunit D: CFBP4996_04720; NADH-quinone oxidoreductase subunit E: CFBP4996_04730; NADH-quinone oxidoreductase subunit F: nuoF (CFBP4996_04735); NADH-quinone oxidoreductase subunit G: nuoG (CFBP4996_04740); NADH-quinone oxidoreductase subunit H: nuoH (CFBP4996_04745); NADH-quinone oxidoreductase subunit I: nuoI (CFBP4996_04750); NADH-quinone oxidoreductase subunit J: CFBP4996_04755; NADH-quinone oxidoreductase subunit K: nuoK (CFBP4996_04760); NADH-quinone oxidoreductase subunit L: nuoL (CFBP4996_04765); NADH-quinone oxidoreductase subunit M: CFBP4996_04770; NADH-quinone oxidoreductase subunit N: nuoN (CFBP4996_04775).
- D-Ribose 5-phosphate <=> 5-Phospho-alpha-D-ribose 1-diphosphate. ATP + D-Ribose 5-phosphate <=> AMP + 5-Phospho-alpha-D-ribose 1-diphosphate (R01049, EC 2.7.6.1). Catalysed by ribose-phosphate pyrophosphokinase: CFBP4996_09430.
- 2-Oxoadipate <=> Glutaryl-CoA. 2-Oxoadipate + CoA + NAD+ <=> Glutaryl-CoA + CO2 + NADH + H+ (R01933, EC 1.2.1.-). Catalysed by dihydrolipoyl dehydrogenase: lpdA; 2-oxoglutarate dehydrogenase E2 component (dihydrolipoamide succinyltransferase): odhB.
- 3-Dehydroshikimate <=> 3,4-Dihydroxybenzoate. 3-Dehydroshikimate <=> 3,4-Dihydroxybenzoate + H2O (R01627, EC 4.2.1.118). Catalysed by 3-dehydroshikimate dehydratase: CFBP4996_23990.
- Malonyl-[acyl-carrier protein] + Hexadecanoyl-[acp] <=> 3-Oxostearoyl-[acp]. Hexadecanoyl-[acp] + Malonyl-[acyl-carrier protein] <=> 3-Oxostearoyl-[acp] + Acyl-carrier protein + CO2 (R07762, EC 2.3.1.179, 2.3.1.41). Catalysed by 3-oxoacyl-[acyl-carrier-protein] synthase I: fabB; 3-oxoacyl-[acyl-carrier-protein] synthase II: fabF, CFBP4996_06305, CFBP4996_06310.
- 3-Oxostearoyl-[acp] <=> (3R)-3-Hydroxyoctadecanoyl-[acyl-carrier protein]. 3-Oxostearoyl-[acp] + NADPH + H+ <=> (3R)-3-Hydroxyoctadecanoyl-[acyl-carrier protein] + NADP+ (R07763, EC 1.1.1.100). Catalysed by 3-oxoacyl-[acyl-carrier protein] reductase: CFBP4996_03320, fabG, CFBP4996_11405, CFBP4996_18585, CFBP4996_22085.
- (3R)-3-Hydroxyoctadecanoyl-[acyl-carrier protein] <=> (2E)-Octadecenoyl-[acp]. (3R)-3-Hydroxyoctadecanoyl-[acyl-carrier protein] <=> (2E)-Octadecenoyl-[acp] + H2O (R07764, EC 2.3.1.-, 4.2.1.-). Catalysed by 3-hydroxyacyl-[acyl-carrier-protein] dehydratase: fabZ, CFBP4996_06315.
- (2E)-Octadecenoyl-[acp] <=> Octadecanoyl-[acyl-carrier protein]. (2E)-Octadecenoyl-[acp] + NADH + H+ <=> Octadecanoyl-[acyl-carrier protein] + NAD+ (R07765, EC 1.3.1.9). Catalysed by enoyl-[acyl-carrier protein] reductase I: fabI.
- Retinol <=> Retinal. Retinol + NAD+ <=> Retinal + NADH + H+ (R02124, EC 1.1.1.1). Catalysed by alcohol dehydrogenase: CFBP4996_06300, CFBP4996_09065; S-(hydroxymethyl)glutathione dehydrogenase / alcohol dehydrogenase: CFBP4996_06705; alcohol dehydrogenase, propanol-preferring: adhP (CFBP4996_01430).
- CoA <=> Acyl-carrier protein. CoA + Apo-[acyl-carrier protein] <=> Adenosine 3',5'-bisphosphate + Acyl-carrier protein (R01625, EC 2.7.8.7). Catalysed by holo-[acyl-carrier protein] synthase: acpS (CFBP4996_03545); enterobactin synthetase component D / holo-[acyl-carrier protein] synthase: CFBP4996_23330.
- Pantetheine 4'-phosphate <=> Dephospho-CoA. Dephospho-CoA + H2O <=> Pantetheine 4'-phosphate + AMP (R03036, EC 3.6.1.9). Catalysed by nucleoside triphosphate diphosphatase: mazG (CFBP4996_05535).
- Acetoacetyl-CoA <=> Acetoacetate. Succinyl-CoA + Acetoacetate <=> Succinate + Acetoacetyl-CoA (R00410, EC 2.8.3.5). Catalysed by 3-oxoacid CoA-transferase subunit A: CFBP4996_27790; 3-oxoacid CoA-transferase subunit B: CFBP4996_27795.
- Acetoacetyl-CoA <=> Acetoacetate. ATP + Acetoacetate + CoA <=> AMP + Diphosphate + Acetoacetyl-CoA (R01357, EC 6.2.1.16). Catalysed by acetoacetyl-CoA synthetase: CFBP4996_21760.
- Acetoacetyl-CoA <=> (S)-3-Hydroxybutanoyl-CoA. (S)-3-Hydroxybutanoyl-CoA + NADP+ <=> Acetoacetyl-CoA + NADPH + H+ (R01976, EC 1.1.1.157). Catalysed by 3-hydroxybutyryl-CoA dehydrogenase: CFBP4996_17560, paaC.
- (S)-3-Hydroxybutanoyl-CoA <=> (R)-3-Hydroxybutanoyl-CoA (R03276, EC 5.1.2.3). Catalysed by 3-hydroxyacyl-CoA dehydrogenase / enoyl-CoA hydratase / 3-hydroxybutyryl-CoA epimerase: CFBP4996_00675.
- (R)-3-Hydroxybutanoyl-CoA <=> Poly-beta-hydroxybutyrate. n (R)-3-Hydroxybutanoyl-CoA <=> Poly-beta-hydroxybutyrate + n CoA (R04254, EC 2.3.1.304). Catalysed by poly[(R)-3-hydroxyalkanoate] polymerase subunit PhaC: phaC (CFBP4996_06345).
- Poly-beta-hydroxybutyrate <=> (R)-3-((R)-3-Hydroxybutanoyloxy)butanoate. Poly-beta-hydroxybutyrate + H2O <=> Poly[(R)-3-hydroxybutanoate]x + (R)-3-((R)-3-Hydroxybutanoyloxy)butanoate (R05118, EC 3.1.1.75). Catalysed by poly(3-hydroxybutyrate) depolymerase: CFBP4996_13065.
- 3-Oxopropanoate <=> beta-Alanine. L-Alanine + 3-Oxopropanoate <=> Pyruvate + beta-Alanine (R00907, EC 2.6.1.18). Catalysed by beta-alanine--pyruvate transaminase: CFBP4996_16120.
- Propanoyl-CoA <=> Enzyme N6-(S-propyldihydrolipoyl)lysine. Propanoyl-CoA + Enzyme N6-(dihydrolipoyl)lysine <=> CoA + Enzyme N6-(S-propyldihydrolipoyl)lysine (R10998, EC 2.3.1.168). Catalysed by 2-oxoisovalerate dehydrogenase E2 component (dihydrolipoyl transacylase): CFBP4996_16985.
- 2-Chloro-3-oxoadipate <=> 2,5-Dichloro-4-oxohex-2-enedioate. 2,5-Dichloro-4-oxohex-2-enedioate + 2 NADH + 2 H+ <=> 2-Chloro-3-oxoadipate + Hydrochloric acid + 2 NAD+ (R06848, EC 1.3.1.32). Catalysed by maleylacetate reductase: CFBP4996_11005, CFBP4996_28905.
- 2,5-Dichloro-4-oxohex-2-enedioate <=> 2,5-Dichloro-carboxymethylenebut-2-en-4-olide. 2,5-Dichloro-carboxymethylenebut-2-en-4-olide + H2O <=> 2,5-Dichloro-4-oxohex-2-enedioate (R06835, EC 3.1.1.45). Catalysed by carboxymethylenebutenolidase: CFBP4996_01435.
- Fumarate <=> L-Aspartate. L-Aspartate <=> Fumarate + Ammonia (R00490, EC 4.3.1.1). Catalysed by aspartate ammonia-lyase: CFBP4996_18890.
- L-Glutamate <=> L-Glutamine. L-Glutamine + H2O <=> L-Glutamate + Ammonia (R00256, EC 3.5.1.2, 6.3.5.5). Catalysed by glutaminase: CFBP4996_07605; carbamoyl-phosphate synthase large subunit: carB; carbamoyl-phosphate synthase small subunit: carA; phosphoribosylformylglycinamidine synthase subunit PurQ / glutaminase: purQ.
- L-Glutamate <=> D-Glutamate (R00260, EC 5.1.1.3). Catalysed by glutamate racemase: murI (CFBP4996_07650).
- 2-Oxoglutarate <=> L-Glutamate. 2 L-Glutamate + NADP+ <=> L-Glutamine + 2-Oxoglutarate + NADPH + H+ (R00114, EC 1.4.1.13). Catalysed by glutamate synthase (NADPH) large chain: CFBP4996_13675, gltB; glutamate synthase (NADPH) small chain: CFBP4996_18825.
- L-Glutamate <=> (S)-1-Pyrroline-5-carboxylate. (S)-1-Pyrroline-5-carboxylate + NAD+ + 2 H2O <=> L-Glutamate + NADH + H+ (R00707, EC 1.2.1.88). Catalysed by RHH-type transcriptional regulator, proline utilization regulon repressor / proline dehydrogenase / delta 1-pyrroline-5-carboxylate dehydrogenase: putA.
- 2-Oxoglutarate <=> L-Glutamate. L-Glutamate + NAD+ + H2O <=> 2-Oxoglutarate + Ammonia + NADH + H+ (R00243, EC 1.4.1.2). Catalysed by glutamate dehydrogenase: CFBP4996_12645.
- Glyoxylate <=> Glycolate. Glycolate + NADP+ <=> Glyoxylate + NADPH + H+ (R00465, EC 1.1.1.79). Catalysed by glyoxylate/hydroxypyruvate reductase: CFBP4996_16590, CFBP4996_21355.
- (4R)-4-Hydroxy-2-oxoglutarate <=> L-erythro-4-Hydroxyglutamate. L-erythro-4-Hydroxyglutamate + 2-Oxoglutarate <=> (4R)-4-Hydroxy-2-oxoglutarate + L-Glutamate (R05052, EC 2.6.1.1). Catalysed by aspartate aminotransferase: CFBP4996_05735, CFBP4996_09335, CFBP4996_11190, CFBP4996_19425, CFBP4996_22255, CFBP4996_28105.
- L-erythro-4-Hydroxyglutamate <=> L-1-Pyrroline-3-hydroxy-5-carboxylate. L-1-Pyrroline-3-hydroxy-5-carboxylate + NAD+ + 2 H2O <=> L-erythro-4-Hydroxyglutamate + NADH + H+ (R04444, EC 1.2.1.88). Catalysed by RHH-type transcriptional regulator, proline utilization regulon repressor / proline dehydrogenase / delta 1-pyrroline-5-carboxylate dehydrogenase: putA.
- L-erythro-4-Hydroxyglutamate <=> L-1-Pyrroline-3-hydroxy-5-carboxylate. L-1-Pyrroline-3-hydroxy-5-carboxylate + NADP+ + 2 H2O <=> L-erythro-4-Hydroxyglutamate + NADPH + H+ (R04445, EC 1.2.1.88). Catalysed by RHH-type transcriptional regulator, proline utilization regulon repressor / proline dehydrogenase / delta 1-pyrroline-5-carboxylate dehydrogenase: putA.
- L-erythro-4-Hydroxyglutamate <=> L-4-Hydroxyglutamate semialdehyde. L-erythro-4-Hydroxyglutamate + NADH + H+ <=> L-4-Hydroxyglutamate semialdehyde + NAD+ + H2O (R05051, EC 1.2.1.88). Catalysed by RHH-type transcriptional regulator, proline utilization regulon repressor / proline dehydrogenase / delta 1-pyrroline-5-carboxylate dehydrogenase: putA.
- (4R)-4-Hydroxy-2-oxoglutarate <=> L-erythro-4-Hydroxyglutamate. D-Aspartate + (4R)-4-Hydroxy-2-oxoglutarate <=> Oxaloacetate + L-erythro-4-Hydroxyglutamate (R05053, EC 2.6.1.21). Catalysed by D-alanine transaminase: CFBP4996_01275, CFBP4996_10925.
- Glyoxylate <=> Glycolate. Glycolate + Acceptor <=> Glyoxylate + Reduced acceptor (R00476, EC 1.1.99.14). Catalysed by glycolate dehydrogenase FAD-linked subunit: CFBP4996_01630; glycolate dehydrogenase FAD-binding subunit: CFBP4996_01635; glycolate dehydrogenase iron-sulfur subunit: glcF.
- Pyridoxine <=> Pyridoxine phosphate. ATP + Pyridoxine <=> ADP + Pyridoxine phosphate (R01909, EC 2.7.1.35). Catalysed by pyridoxine kinase: pdxY (CFBP4996_10815).
- Hydroxypyruvate <=> 2-Hydroxy-3-oxopropanoate (R01394, EC 5.3.1.22). Catalysed by hydroxypyruvate isomerase: CFBP4996_20815.
- Glycine <=> L-Threonine. L-Threonine <=> Glycine + Acetaldehyde (R00751, EC 4.1.2.48). Catalysed by threonine aldolase: CFBP4996_18840.
- L-Aspartate <=> D-Aspartate (R00491, EC 5.1.1.13). Catalysed by aspartate racemase: CFBP4996_21515.
- Pyruvate <=> (S)-Lactate. (S)-Lactate + 2 Ferricytochrome c <=> Pyruvate + 2 Ferrocytochrome c + 2 H+ (R00196, EC 1.1.2.3). Catalysed by L-lactate dehydrogenase (cytochrome): CFBP4996_09960, CFBP4996_19275.
- Acetate <=> Acetyl adenylate. ATP + Acetate <=> Diphosphate + Acetyl adenylate (R00316, EC 6.2.1.1). Catalysed by acetyl-CoA synthetase: acs.
- Acetyl adenylate <=> Acetyl-CoA. Acetyl adenylate + CoA <=> AMP + Acetyl-CoA (R00236, EC 6.2.1.1). Catalysed by acetyl-CoA synthetase: acs.
- Acetaldehyde <=> Acetate. Acetaldehyde + NAD+ + H2O <=> Acetate + NADH + H+ (R00710, EC 1.2.1.3). Catalysed by aldehyde dehydrogenase (NAD+): CFBP4996_16615, CFBP4996_20545.
- Acetaldehyde <=> Acetate. Acetaldehyde + NADP+ + H2O <=> Acetate + NADPH + H+ (R00711, EC 1.2.1.-). Catalysed by aldehyde dehydrogenase: CFBP4996_09460.
- Methylphosphonate <=> alpha-D-Ribose 1-methylphosphonate 5-triphosphate. ATP + Methylphosphonate <=> alpha-D-Ribose 1-methylphosphonate 5-triphosphate + Adenine (R10185, EC 2.7.8.37). Catalysed by alpha-D-ribose 1-methylphosphonate 5-triphosphate synthase subunit PhnL: phnL (CFBP4996_13820); alpha-D-ribose 1-methylphosphonate 5-triphosphate synthase subunit PhnI: CFBP4996_13835; alpha-D-ribose 1-methylphosphonate 5-triphosphate synthase subunit PhnH: phnH (CFBP4996_13840); alpha-D-ribose 1-methylphosphonate 5-triphosphate synthase subunit PhnG: phnG (CFBP4996_13845).
- alpha-D-Ribose 1-methylphosphonate 5-triphosphate <=> alpha-D-Ribose 1-methylphosphonate 5-phosphate. alpha-D-Ribose 1-methylphosphonate 5-triphosphate + H2O <=> alpha-D-Ribose 1-methylphosphonate 5-phosphate + Diphosphate (R10186, EC 3.6.1.63). Catalysed by alpha-D-ribose 1-methylphosphonate 5-triphosphate diphosphatase: CFBP4996_13785.
- alpha-D-Ribose 1-methylphosphonate 5-phosphate <=> alpha-D-Ribose 1,2-cyclic phosphate 5-phosphate. alpha-D-Ribose 1-methylphosphonate 5-phosphate + S-Adenosyl-L-methionine + Reduced acceptor <=> alpha-D-Ribose 1,2-cyclic phosphate 5-phosphate + Methane + L-Methionine + 5'-Deoxyadenosine + Acceptor (R10204, EC 4.7.1.1). Catalysed by alpha-D-ribose 1-methylphosphonate 5-phosphate C-P lyase: CFBP4996_13830.
- alpha-D-Ribose 1,2-cyclic phosphate 5-phosphate <=> D-Ribose 1,5-bisphosphate. alpha-D-Ribose 1,2-cyclic phosphate 5-phosphate + H2O <=> D-Ribose 1,5-bisphosphate (R10205, EC 3.1.4.55). Catalysed by phosphoribosyl 1,2-cyclic phosphate phosphodiesterase: CFBP4996_05840.
- D-Ribose 1,5-bisphosphate <=> 5-Phospho-alpha-D-ribose 1-diphosphate. D-Ribose 1,5-bisphosphate + ATP <=> 5-Phospho-alpha-D-ribose 1-diphosphate + ADP (R06836, EC 2.7.4.23). Catalysed by ribose 1,5-bisphosphokinase: phnN (CFBP4996_13780).
- Pyruvate <=> (R)-Lactate. (R)-Lactate + 2 Ferricytochrome c <=> Pyruvate + 2 Ferrocytochrome c + 2 H+ (R00197, EC 1.1.2.4). Catalysed by D-lactate dehydrogenase (cytochrome): CFBP4996_08625, CFBP4996_22405.
- Pyruvate <=> Acetyl-CoA. Pyruvate + CoA + NAD+ <=> Acetyl-CoA + CO2 + NADH + H+ (R00209, EC 1.2.1.104). Catalysed by pyruvate dehydrogenase E1 component subunit alpha: pdhA (CFBP4996_05425); pyruvate dehydrogenase E1 component subunit beta: CFBP4996_05430; dihydrolipoyl dehydrogenase: lpdA; pyruvate dehydrogenase E2 component (dihydrolipoyllysine-residue acetyltransferase): CFBP4996_05435.
- Pyruvate <=> (R)-Lactate. (R)-Lactate + NAD+ <=> Pyruvate + NADH + H+ (R00704, EC 1.1.1.28). Catalysed by D-lactate dehydrogenase: CFBP4996_19215.
- Pyruvate <=> L-Cysteine. L-Cysteine + H2O <=> Hydrogen sulfide + Pyruvate + Ammonia (R00782, EC 4.4.1.13). Catalysed by cysteine-S-conjugate beta-lyase: CFBP4996_06220.
- L-Cystine <=> Thiocysteine. L-Cystine + H2O <=> Pyruvate + Ammonia + Thiocysteine (R02408, EC 4.4.1.13). Catalysed by cysteine-S-conjugate beta-lyase: CFBP4996_06220.
- L-Cysteate <=> 3-Sulfopyruvate. L-Cysteate + 2-Oxoglutarate <=> 3-Sulfopyruvate + L-Glutamate (R02433, EC 2.6.1.1). Catalysed by aspartate aminotransferase: CFBP4996_05735, CFBP4996_09335, CFBP4996_11190, CFBP4996_19425, CFBP4996_22255, CFBP4996_28105.
- Pyruvate <=> D-Alanine. D-Alanine + 2-Oxoglutarate <=> Pyruvate + D-Glutamate (R01148, EC 2.6.1.21). Catalysed by D-alanine transaminase: CFBP4996_01275, CFBP4996_10925.
- D-Alanine <=> D-Alanyl-D-alanine. ATP + 2 D-Alanine <=> ADP + Orthophosphate + D-Alanyl-D-alanine (R01150, EC 6.3.2.4). Catalysed by D-alanine-D-alanine ligase: CFBP4996_08785.
- Pyruvate <=> D-Alanine. D-Amino acid + Pyruvate <=> 2-Oxo acid + D-Alanine (R01344, EC 2.6.1.21). Catalysed by D-alanine transaminase: CFBP4996_01275, CFBP4996_10925.
- Pyruvate <=> Mercaptopyruvate. Mercaptopyruvate + Thioredoxin <=> Hydrogen sulfide + Pyruvate + Thioredoxin disulfide (R03105, EC 2.8.1.2). Catalysed by thiosulfate/3-mercaptopyruvate sulfurtransferase: sseA (CFBP4996_04415), CFBP4996_16775.
- 3-Sulfinylpyruvate <=> 3-Sulfino-L-alanine. 3-Sulfino-L-alanine + 2-Oxoglutarate <=> 3-Sulfinylpyruvate + L-Glutamate (R02619, EC 2.6.1.1). Catalysed by aspartate aminotransferase: CFBP4996_05735, CFBP4996_09335, CFBP4996_11190, CFBP4996_19425, CFBP4996_22255, CFBP4996_28105.
- L-Cysteine + [Enzyme]-cysteine <=> [Enzyme]-S-sulfanylcysteine. [Enzyme]-cysteine + L-Cysteine <=> [Enzyme]-S-sulfanylcysteine + L-Alanine (R07460, EC 2.8.1.7). Catalysed by cysteine desulfurase: CFBP4996_07455.
- Mercaptopyruvate <=> L-Cysteine. L-Cysteine + 2-Oxoglutarate <=> Mercaptopyruvate + Glutamate (R00896, EC 2.6.1.1). Catalysed by aspartate aminotransferase: CFBP4996_05735, CFBP4996_09335, CFBP4996_11190, CFBP4996_19425, CFBP4996_22255, CFBP4996_28105.
- Methylglyoxal <=> Hydroxyacetone. Methylglyoxal + NADH + H+ <=> Hydroxyacetone + NAD+ (R10718, EC 1.1.1.-). Catalysed by methylglyoxal reductase: CFBP4996_19460.
- Phosphoenolpyruvate <=> Pyruvate. Nucleoside triphosphate + Pyruvate <=> NDP + Phosphoenolpyruvate (R02320, EC 2.7.1.40). Catalysed by pyruvate kinase: pyk.
- Oxaloacetate <=> L-Aspartate. L-Aspartate + H2O + Oxygen <=> Oxaloacetate + Ammonia + Hydrogen peroxide (R00357, EC 1.4.3.16). Catalysed by L-aspartate oxidase: CFBP4996_21595.
- Glyoxylate <=> Glycolate. Glycolate + NAD+ <=> Glyoxylate + NADH + H+ (R00717, EC 1.1.1.26). Catalysed by glyoxylate reductase: CFBP4996_13360.
